Chlorocyclohexane and chlorobenzene degradation in Staphylococcus aureus subsp. aureus JH9
Subsystem of 359786.13 (emmamglass/PATHGENN), a genome-scale metabolic model of Staphylococcus aureus subsp. aureus JH9. It holds 3 reactions and 6 genes.
The model file names no subsystems; reactions are grouped by the subsystem or pathway that their identifiers have in BiGG, VMH, KEGG or MetaCyc, so a group may be only a fragment of its pathway.
Identifiers like pya:PYCH_18700 are KEGG genes, often of other species, which seem to stand in for this genome's matching genes.

reaction | equation | compartment | EC | gene rule | PMID
rxn03599_c: Chloroacetic acid halidohydrolase | Chloroacetic acid + H2O <=> Cl- + Glycolate + H+ | cytosol | 3.8.1.2, 3.8.1.3 | pya:PYCH_18700 or mpz:Marpi_2116 or lfu:HR49_09695 | -
rxn17743_c: 26DICHDIOX-RXN | 2,6-Dichlorohydroquinone + H2O + O2 <=> 2-Chloromaleylacetate + 2 H+ + Cl- | cytosol | 1.13.11.- | rdi:CMV14_03800 | -
rxn03706_c: rxn03706 | 4-Chlorocatechol + O2 => 5-Chloro-2-hydroxymuconic semialdehyde + H+ | cytosol | 1.13.11.2 | sau:SA2310 or sau:SA1037 | -

Genes: pya:PYCH_18700, mpz:Marpi_2116, lfu:HR49_09695, rdi:CMV14_03800, sau:SA2310, sau:SA1037